A KEGG organism pathway
Organism: Paenibacillus sp. IHBB 10380 (Prokaryotes > Bacteria > Bacilli > Paenibacillus)
The steps and any description are KEGG's general ones. This genome's genes are matched to them by orthology.

[Reaction sequence 1]
1. Phosphoenolpyruvate + D-Erythrose 4-phosphate => 2-Dehydro-3-deoxy-D-arabino-heptonate 7-phosphate. Phosphoenolpyruvate + D-Erythrose 4-phosphate + H2O <=> 2-Dehydro-3-deoxy-D-arabino-heptonate 7-phosphate + Orthophosphate (R01826, EC 2.5.1.54). Catalysed by 3-deoxy-7-phosphoheptulonate synthase: UB51_15515; 3-deoxy-7-phosphoheptulonate synthase / chorismate mutase: UB51_00930.
2. 2-Dehydro-3-deoxy-D-arabino-heptonate 7-phosphate => 3-Dehydroquinate. 2-Dehydro-3-deoxy-D-arabino-heptonate 7-phosphate <=> 3-Dehydroquinate + Orthophosphate (R03083, EC 4.2.3.4). Catalysed by 3-dehydroquinate synthase: UB51_05485.
3. 3-Dehydroquinate <=> 3-Dehydroshikimate. 3-Dehydroquinate <=> 3-Dehydroshikimate + H2O (R03084, EC 4.2.1.10). Catalysed by 3-dehydroquinate dehydratase II: UB51_04830.
4. 3-Dehydroshikimate <=> Shikimate. Shikimate + NADP+ <=> 3-Dehydroshikimate + NADPH + H+ (R02413, EC 1.1.1.25). Catalysed by shikimate dehydrogenase: UB51_03125.
5. Shikimate => Shikimate 3-phosphate. ATP + Shikimate <=> ADP + Shikimate 3-phosphate (R02412, EC 2.7.1.71). Catalysed by shikimate kinase: UB51_04205.
6. Shikimate 3-phosphate <=> 5-O-(1-Carboxyvinyl)-3-phosphoshikimate. Phosphoenolpyruvate + Shikimate 3-phosphate <=> Orthophosphate + 5-O-(1-Carboxyvinyl)-3-phosphoshikimate (R03460, EC 2.5.1.19). Catalysed by 3-phosphoshikimate 1-carboxyvinyltransferase: UB51_04210.
7. 5-O-(1-Carboxyvinyl)-3-phosphoshikimate => Chorismate. 5-O-(1-Carboxyvinyl)-3-phosphoshikimate <=> Chorismate + Orthophosphate (R01714, EC 4.2.3.5). Catalysed by chorismate synthase: UB51_05480.

[Reaction sequence 2]
1. Chorismate => Anthranilate. Chorismate + Ammonia <=> Anthranilate + Pyruvate + H2O (R00985, EC 4.1.3.27). Catalysed by anthranilate synthase component I: UB51_05495. Alternatively: Chorismate + L-Glutamine <=> Anthranilate + Pyruvate + L-Glutamate (R00986, EC 4.1.3.27). Catalysed by anthranilate synthase component I: UB51_05495.
2. Anthranilate <=> N-(5-Phospho-D-ribosyl)anthranilate. N-(5-Phospho-D-ribosyl)anthranilate + Diphosphate <=> Anthranilate + 5-Phospho-alpha-D-ribose 1-diphosphate (R01073, EC 2.4.2.18). Catalysed by anthranilate phosphoribosyltransferase: UB51_05500.
3. N-(5-Phospho-D-ribosyl)anthranilate <=> 1-(2-Carboxyphenylamino)-1-deoxy-D-ribulose 5-phosphate (R03509, EC 5.3.1.24). Catalysed by phosphoribosylanthranilate isomerase: UB51_05510.
4. 1-(2-Carboxyphenylamino)-1-deoxy-D-ribulose 5-phosphate <=> Indoleglycerol phosphate. 1-(2-Carboxyphenylamino)-1-deoxy-D-ribulose 5-phosphate <=> Indoleglycerol phosphate + CO2 + H2O (R03508, EC 4.1.1.48). Catalysed by indole-3-glycerol phosphate synthase: UB51_05505.
5. Indoleglycerol phosphate <=> L-Tryptophan. L-Serine + Indoleglycerol phosphate <=> L-Tryptophan + D-Glyceraldehyde 3-phosphate + H2O (R02722, EC 4.2.1.20). Catalysed by tryptophan synthase alpha chain: UB51_05520; tryptophan synthase beta chain: UB51_05515.

[Reaction sequence 3]
1. Chorismate <=> Prephenate (R01715, EC 5.4.99.5). Catalysed by chorismate mutase: UB51_05490; chorismate mutase: UB51_02335; 3-deoxy-7-phosphoheptulonate synthase / chorismate mutase: UB51_00930.
2. Prephenate => Phenylpyruvate. Prephenate <=> Phenylpyruvate + H2O + CO2 (R01373, EC 4.2.1.51). Catalysed by prephenate dehydratase: UB51_02350.
3. Phenylpyruvate <=> L-Phenylalanine. L-Phenylalanine + 2-Oxoglutarate <=> Phenylpyruvate + L-Glutamate (R00694, EC 2.6.1.9). Catalysed by histidinol-phosphate aminotransferase: UB51_05525.

[Reaction sequence 4]
1. Chorismate <=> Prephenate. Reaction R01715 (UB51_05490, UB51_02335, UB51_00930), as in step 1 of reaction sequence 3.
2. Prephenate <=> 3-(4-Hydroxyphenyl)pyruvate. Prephenate + NAD+ <=> 3-(4-Hydroxyphenyl)pyruvate + CO2 + NADH + H+ (R01728, EC 1.3.1.12). Catalysed by prephenate dehydrogenase: UB51_05530.
3. 3-(4-Hydroxyphenyl)pyruvate <=> L-Tyrosine. L-Tyrosine + 2-Oxoglutarate <=> 3-(4-Hydroxyphenyl)pyruvate + L-Glutamate (R00734, EC 2.6.1.9). Catalysed by histidinol-phosphate aminotransferase: UB51_05525.

[Further reactions]
L-Arogenate => L-Phenylalanine. L-Arogenate <=> L-Phenylalanine + H2O + CO2 (R00691, EC 4.2.1.51). Catalysed by prephenate dehydratase: UB51_02350.
Indoleglycerol phosphate <=> Indole. Indoleglycerol phosphate <=> Indole + D-Glyceraldehyde 3-phosphate (R02340, EC 4.2.1.20). Catalysed by tryptophan synthase alpha chain: UB51_05520; tryptophan synthase beta chain: UB51_05515.
Indole => L-Tryptophan. L-Serine + Indole <=> L-Tryptophan + H2O (R00674, EC 4.2.1.20). Catalysed by tryptophan synthase alpha chain: UB51_05520; tryptophan synthase beta chain: UB51_05515.

The pathway described above: Phenylalanine, tyrosine and tryptophan biosynthesis - Paenibacillus sp. IHBB 10380
KEGG pathway pih00400
Class: Metabolism > Amino acid metabolism

[Modules complete in this genome]
Shikimate pathway, phosphoenolpyruvate + erythrose-4P => chorismate (M00022)
